One subsystem of EMBL GEMs Actinomyces odontolyticus ATCC 17982, a genome-scale metabolic model of Actinomyces odontolyticus ATCC 17982: 89 reactions and 37 genes.
The model file names no subsystems; reactions are grouped by the subsystem or pathway that their identifiers have in BiGG, VMH, KEGG or MetaCyc, so a group may be only a fragment of its pathway.

reaction | equation | compartment | EC | gene rule | PMID
1,4-alpha-D-glucan transport via ABC system (periplasm) | ATP [cytosol] + H2O [cytosol] + 1,4-alpha-D-glucan [periplasm] => 1,4-alpha-D-glucan [cytosol] + ADP [cytosol] + H+ [cytosol] + Phosphate [cytosol] | several | - | - | -
2-Acyl-sn-glycero-3-phosphoethanolamine (n-C12:0) transporter via facilitated diffusion (periplasm) | 2-Acyl-sn-glycero-3-phosphoethanolamine (n-C12:0) [periplasm] => 2-Acyl-sn-glycero-3-phosphoethanolamine (n-C12:0) [cytosol] | several | - | - | -
2-Acyl-sn-glycero-3-phosphoethanolamine (n-C14:0) transporter via facilitated diffusion (periplasm) | 2-Acyl-sn-glycero-3-phosphoethanolamine (n-C14:0) [periplasm] => 2-Acyl-sn-glycero-3-phosphoethanolamine (n-C14:0) [cytosol] | several | - | - | -
2-Acyl-sn-glycero-3-phosphoethanolamine (n-C14:1) transporter via facilitated diffusion (periplasm) | 2-Acyl-sn-glycero-3-phosphoethanolamine (n-C14:1) [periplasm] => 2-Acyl-sn-glycero-3-phosphoethanolamine (n-C14:1) [cytosol] | several | - | - | -
2-Acyl-sn-glycero-3-phosphoethanolamine (n-C16:0) transporter via facilitated diffusion (periplasm) | 2-Acyl-sn-glycero-3-phosphoethanolamine (n-C16:0) [periplasm] => 2-Acyl-sn-glycero-3-phosphoethanolamine (n-C16:0) [cytosol] | several | - | - | -
2-Acyl-sn-glycero-3-phosphoethanolamine (n-C16:1) transporter via facilitated diffusion (periplasm) | 2-Acyl-sn-glycero-3-phosphoethanolamine (n-C16:1) [periplasm] => 2-Acyl-sn-glycero-3-phosphoethanolamine (n-C16:1) [cytosol] | several | - | - | -
2-Acyl-sn-glycero-3-phosphoethanolamine (n-C18:0) transporter via facilitated diffusion (periplasm) | 2-Acyl-sn-glycero-3-phosphoethanolamine (n-C18:0) [periplasm] => 2-Acyl-sn-glycero-3-phosphoethanolamine (n-C18:0) [cytosol] | several | - | - | -
2-Acyl-sn-glycero-3-phosphoethanolamine (n-C18:1) transporter via facilitated diffusion (periplasm) | 2-Acyl-sn-glycero-3-phosphoethanolamine (n-C18:1) [periplasm] => 2-Acyl-sn-glycero-3-phosphoethanolamine (n-C18:1) [cytosol] | several | - | - | -
2-Acyl-sn-glycero-3-phosphoglycerol (n-C12:0) transporter via facilitated diffusion (periplasm) | 2-Acyl-sn-glycero-3-phosphoglycerol (n-C12:0) [periplasm] => 2-Acyl-sn-glycero-3-phosphoglycerol (n-C12:0) [cytosol] | several | - | - | -
2-Acyl-sn-glycero-3-phosphoglycerol (n-C14:0) transporter via facilitated diffusion (periplasm) | 2-Acyl-sn-glycero-3-phosphoglycerol (n-C14:0) [periplasm] => 2-Acyl-sn-glycero-3-phosphoglycerol (n-C14:0) [cytosol] | several | - | - | -
2-Acyl-sn-glycero-3-phosphoglycerol (n-C14:1) transporter via facilitated diffusion (periplasm) | 2-Acyl-sn-glycero-3-phosphoglycerol (n-C14:1) [periplasm] => 2-Acyl-sn-glycero-3-phosphoglycerol (n-C14:1) [cytosol] | several | - | - | -
2-Acyl-sn-glycero-3-phosphoglycerol (n-C16:0) transporter via facilitated diffusion (periplasm) | 2-Acyl-sn-glycero-3-phosphoglycerol (n-C16:0) [periplasm] => 2-Acyl-sn-glycero-3-phosphoglycerol (n-C16:0) [cytosol] | several | - | - | -
2-Acyl-sn-glycero-3-phosphoglycerol (n-C16:1) transporter via facilitated diffusion (periplasm) | 2-Acyl-sn-glycero-3-phosphoglycerol (n-C16:1) [periplasm] => 2-Acyl-sn-glycero-3-phosphoglycerol (n-C16:1) [cytosol] | several | - | - | -
2-Acyl-sn-glycero-3-phosphoglycerol (n-C18:0) transporter via facilitated diffusion (periplasm) | 2-Acyl-sn-glycero-3-phosphoglycerol (n-C18:0) [periplasm] => 2-Acyl-sn-glycero-3-phosphoglycerol (n-C18:0) [cytosol] | several | - | - | -
2-Acyl-sn-glycero-3-phosphoglycerol (n-C18:1) transporter via facilitated diffusion (periplasm) | 2-Acyl-sn-glycero-3-phosphoglycerol (n-C18:1) [periplasm] => 2-Acyl-sn-glycero-3-phosphoglycerol (n-C18:1) [cytosol] | several | - | - | -
4 hydroxyphenylacetate transport in via proton symport periplasm | H+ [periplasm] + 4-Hydroxyphenylacetate [periplasm] => H+ [cytosol] + 4-Hydroxyphenylacetate [cytosol] | several | - | WP_003793366.1 | -
4-hydroxy-L-threonine transport | H+ [periplasm] + 4-Hydroxy-L-threonine [periplasm] <=> 4-Hydroxy-L-threonine [cytosol] + H+ [cytosol] | several | - | - | -
N-Acetyl-D-glucosamine transport via PEP:Pyr PTS  (periplasm) | Phosphoenolpyruvate [cytosol] + N-Acetyl-D-glucosamine [periplasm] => N-Acetyl-D-glucosamine 6-phosphate [cytosol] + Pyruvate [cytosol] | several | - | WP_003792596.1 and WP_003792869.1 | -
N-acetylneuraminate proton symport (periplasm) | N-Acetylneuraminate [periplasm] + H+ [periplasm] => N-Acetylneuraminate [cytosol] + H+ [cytosol] | several | - | WP_003790540.1 | -
Adenine transport via proton symport (reversible) (periplasm) | Adenine [periplasm] + H+ [periplasm] <=> Adenine [cytosol] + H+ [cytosol] | several | - | WP_034511818.1 | -
L-alanine transport in via proton symport (periplasm) | L-Alanine [periplasm] + H+ [periplasm] => L-Alanine [cytosol] + H+ [cytosol] | several | - | WP_050749176.1 | -
L-arabinose transport via proton symport (periplasm) | L-Arabinose [periplasm] + H+ [periplasm] <=> L-Arabinose [cytosol] + H+ [cytosol] | several | - | WP_003790909.1 | -
L-asparagine reversible transport via proton symport (periplasm) | L-Asparagine [periplasm] + H+ [periplasm] <=> L-Asparagine [cytosol] + H+ [cytosol] | several | - | WP_003793422.1 | -
Arsenite transporter via sodium antiport (periplasm) | Arsenite [cytosol] + Sodium [periplasm] => Sodium [cytosol] + Arsenite [periplasm] | several | - | - | -
Arsenate reversible transport via symport (periplasm) | H+ [periplasm] + Arsenate [periplasm] <=> Arsenate [cytosol] + H+ [cytosol] | several | - | WP_003790900.1 | -
Beta-alanine transport in via proton symport (periplasm) | Beta-Alanine [periplasm] + H+ [periplasm] => Beta-Alanine [cytosol] + H+ [cytosol] | several | - | WP_050749176.1 | -
Calcium transport via ABC system (periplasm) | ATP [cytosol] + H2O [cytosol] + Calcium [periplasm] => ADP [cytosol] + Calcium [cytosol] + H+ [cytosol] + Phosphate [cytosol] | several | 3.6.3.8 | WP_003792465.1 | -
CO2 transporter via diffusion (periplasm) | CO2 [periplasm] <=> CO2 [cytosol] | several | - | none (spontaneous) | -
Copper transport via ABC system (periplasm) | ATP [cytosol] + H2O [cytosol] + Cu2+ [periplasm] => ADP [cytosol] + Cu2+ [cytosol] + H+ [cytosol] + Phosphate [cytosol] | several | 3.6.3.4 | WP_003791344.1 and WP_003792872.1 and WP_003793125.1 | -
D-alanine transport in via proton symport (periplasm) | D-Alanine [periplasm] + H+ [periplasm] => D-Alanine [cytosol] + H+ [cytosol] | several | - | WP_050749176.1 | -
D-lactate transport via proton symport (periplasm) | H+ [periplasm] + D-Lactate [periplasm] <=> H+ [cytosol] + D-Lactate [cytosol] | several | - | WP_003793143.1 | -
D-serine transport in via proton symport (periplasm) | H+ [periplasm] + D-Serine [periplasm] => H+ [cytosol] + D-Serine [cytosol] | several | - | WP_050749176.1 | -
Ethanol reversible transport via diffusion (periplasm) | Ethanol [periplasm] <=> Ethanol [cytosol] | several | - | none (spontaneous) | -
Fructose-6-phosphate transport via phosphate antiport (periplasm) | 2 Phosphate [cytosol] + D-Fructose 6-phosphate [periplasm] => D-Fructose 6-phosphate [cytosol] + 2 Phosphate [periplasm] | several | - | WP_003792387.1 | -
Iron (II) transport via ABC system (GTP) (periplasm) | GTP [cytosol] + H2O [cytosol] + Fe2+ [periplasm] => Fe2+ [cytosol] + GDP [cytosol] + H+ [cytosol] + Phosphate [cytosol] | several | - | WP_003793156.1 | -
Iron (III) transport via ABC system (GTP) (periplasm) | GTP [cytosol] + H2O [cytosol] + Fe3+ [periplasm] => Fe3+ [cytosol] + GDP [cytosol] + H+ [cytosol] + Phosphate [cytosol] | several | - | WP_003793156.1 | -
Glucose-6-phosphate transport via phosphate antiport (periplasm) | 2 Phosphate [cytosol] + D-Glucose 6-phosphate [periplasm] => D-Glucose 6-phosphate [cytosol] + 2 Phosphate [periplasm] | several | - | WP_003792387.1 | -
D-galactose transport in via proton symport (periplasm) | D-Galactose [periplasm] + H+ [periplasm] => D-Galactose [cytosol] + H+ [cytosol] | several | - | WP_003790909.1 | -
D-galacturonate transport via proton symport, reversible (periplasm) | D-Galacturonate [periplasm] + H+ [periplasm] <=> D-Galacturonate [cytosol] + H+ [cytosol] | several | - | WP_003793568.1 | -
D-Glucosamine 6-phosphate transport via phosphate antiport (periplasm) | 2 Phosphate [cytosol] + D-Glucosamine 6-phosphate [periplasm] => D-Glucosamine 6-phosphate [cytosol] + 2 Phosphate [periplasm] | several | - | WP_003792387.1 | -
D-glucose transport in via proton symport (periplasm) | D-Glucose [periplasm] + H+ [periplasm] => D-Glucose [cytosol] + H+ [cytosol] | several | - | WP_003790909.1 or WP_003792611.1 | -
D-glucuronate transport via proton symport, reversible (periplasm) | D-Glucuronate [periplasm] + H+ [periplasm] <=> D-Glucuronate [cytosol] + H+ [cytosol] | several | - | WP_003793568.1 | -
Glycolate transport via proton symport, reversible (periplasm) | Glycolate [periplasm] + H+ [periplasm] <=> Glycolate [cytosol] + H+ [cytosol] | several | - | WP_003793143.1 | -
Glycerol transport via channel (periplasm) | Glycerol [cytosol] <=> Glycerol [periplasm] | several | - | none (spontaneous) | -
Glycine transport in via proton symport (periplasm) | Glycine [periplasm] + H+ [periplasm] => Glycine [cytosol] + H+ [cytosol] | several | - | WP_050749176.1 | -
H2O transport via diffusion (periplasm) | H2O [periplasm] <=> H2O [cytosol] | several | - | none (spontaneous) | -
H2s transport (periplasm) | Hydrogen sulfide [cytosol] => Hydrogen sulfide [periplasm] | several | - | none (spontaneous) | -
Hydrogen transport diffusion (periplasm) | H2 [periplasm] <=> H2 [cytosol] | several | - | none (spontaneous) | -
Hexanoate transport via proton symport, reversible (periplasm) | H+ [periplasm] + Hexanoate (n-C6:0) [periplasm] <=> H+ [cytosol] + Hexanoate (n-C6:0) [cytosol] | several | - | - | -
L-lactate reversible transport via proton symport (periplasm) | H+ [periplasm] + L-Lactate [periplasm] <=> H+ [cytosol] + L-Lactate [cytosol] | several | - | WP_003793143.1 | -
L-lysine transport in via proton symport (periplasm) | H+ [periplasm] + L-Lysine [periplasm] => H+ [cytosol] + L-Lysine [cytosol] | several | - | WP_003789984.1 | -
Mannose-6-phosphate transport via phosphate antiport (periplasm) | 2 Phosphate [cytosol] + D-Mannose 6-phosphate [periplasm] => D-Mannose 6-phosphate [cytosol] + 2 Phosphate [periplasm] | several | - | WP_003792387.1 | -
Methanol reversible transport via diffusion (periplasm) | Methanol [periplasm] <=> Methanol [cytosol] | several | - | none (spontaneous) | -
Manganese (Mn+2) transport in via proton symport (periplasm) | H+ [periplasm] + Mn2+ [periplasm] => H+ [cytosol] + Mn2+ [cytosol] | several | - | WP_003791336.1 and WP_003791338.1 and WP_003793640.1 | -
Methanesulfonate transport via ABC system (periplasm) | ATP [cytosol] + H2O [cytosol] + Methanesulfonate [periplasm] => ADP [cytosol] + H+ [cytosol] + Methanesulfonate [cytosol] + Phosphate [cytosol] | several | - | - | -
Oxalate:Formate antiporter (periplasm) | Formate [cytosol] + Oxalate [periplasm] <=> Oxalate [cytosol] + Formate [periplasm] | several | - | - | -
Phosphatidate transport via ABC system (n-C14:0, periplasm) | ATP [cytosol] + H2O [cytosol] + 1,2-ditetradecanoyl-sn-glycerol 3-phosphate [cytosol] => ADP [cytosol] + H+ [cytosol] + Phosphate [cytosol] + 1,2-ditetradecanoyl-sn-glycerol 3-phosphate [periplasm] | several | - | WP_003793077.1 | -
Phosphatidate transport via ABC system (n-C14:1, periplasm) | ATP [cytosol] + H2O [cytosol] + 1,2-ditetradec-7-enoyl-sn-glycerol 3-phosphate [cytosol] => ADP [cytosol] + H+ [cytosol] + Phosphate [cytosol] + 1,2-ditetradec-7-enoyl-sn-glycerol 3-phosphate [periplasm] | several | - | WP_003793077.1 | -
Phosphatidylethanolamine transport via ABC system (n-C12:0, periplasm) | ATP [cytosol] + H2O [cytosol] + Phosphatidylethanolamine (didodecanoyl, n-C12:0) [cytosol] => ADP [cytosol] + H+ [cytosol] + Phosphate [cytosol] + Phosphatidylethanolamine (didodecanoyl, n-C12:0) [periplasm] | several | - | WP_003793077.1 or WP_034512371.1 | -
Phosphatidylethanolamine transport via ABC system (n-C14:0, periplasm) | ATP [cytosol] + H2O [cytosol] + Phosphatidylethanolamine (ditetradecanoyl, n-C14:0) [cytosol] => ADP [cytosol] + H+ [cytosol] + Phosphate [cytosol] + Phosphatidylethanolamine (ditetradecanoyl, n-C14:0) [periplasm] | several | - | WP_003793077.1 | -
Phosphatidylethanolamine transport via ABC system (n-C14:1, periplasm) | ATP [cytosol] + H2O [cytosol] + Phosphatidylethanolamine (ditetradec-7-enoyl, n-C14:1) [cytosol] => ADP [cytosol] + H+ [cytosol] + Phosphate [cytosol] + Phosphatidylethanolamine (ditetradec-7-enoyl, n-C14:1) [periplasm] | several | - | WP_003793077.1 | -
Phosphatidylethanolamine transport via ABC system (n-C16:0, periplasm) | ATP [cytosol] + H2O [cytosol] + Phosphatidylethanolamine (dihexadecanoyl, n-C16:0) [cytosol] => ADP [cytosol] + H+ [cytosol] + Phosphate [cytosol] + Phosphatidylethanolamine (dihexadecanoyl, n-C16:0) [periplasm] | several | - | WP_003793077.1 or WP_034512371.1 | -
Phosphatidylethanolamine transport via ABC system (n-C16:1, periplasm) | ATP [cytosol] + H2O [cytosol] + Phosphatidylethanolamine (dihexadec-9enoyl, n-C16:1) [cytosol] => ADP [cytosol] + H+ [cytosol] + Phosphate [cytosol] + Phosphatidylethanolamine (dihexadec-9enoyl, n-C16:1) [periplasm] | several | - | WP_003793077.1 or WP_034512371.1 | -
Phosphatidylethanolamine transport via ABC system (n-C18:0, periplasm) | ATP [cytosol] + H2O [cytosol] + Phosphatidylethanolamine (dioctadecanoyl, n-C18:0) [cytosol] => ADP [cytosol] + H+ [cytosol] + Phosphate [cytosol] + Phosphatidylethanolamine (dioctadecanoyl, n-C18:0) [periplasm] | several | - | WP_003793077.1 or WP_034512371.1 | -
Phosphatidylethanolamine transport via ABC system (n-C18:1, periplasm) | ATP [cytosol] + H2O [cytosol] + Phosphatidylethanolamine (dioctadec-11-enoyl, n-C18:1) [cytosol] => ADP [cytosol] + H+ [cytosol] + Phosphate [cytosol] + Phosphatidylethanolamine (dioctadec-11-enoyl, n-C18:1) [periplasm] | several | - | WP_003793077.1 or WP_034512371.1 | -
Phosphatidylglycerol transport via ABC system (n-C12:0, periplasm) | ATP [cytosol] + H2O [cytosol] + Phosphatidylglycerol (didodecanoyl, n-C12:0) [cytosol] => ADP [cytosol] + H+ [cytosol] + Phosphate [cytosol] + Phosphatidylglycerol (didodecanoyl, n-C12:0) [periplasm] | several | - | WP_003793077.1 | -
Phosphatidylglycerol transport via ABC system (n-C14:0, periplasm) | ATP [cytosol] + H2O [cytosol] + Phosphatidylglycerol (ditetradecanoyl, n-C14:0) [cytosol] => ADP [cytosol] + H+ [cytosol] + Phosphate [cytosol] + Phosphatidylglycerol (ditetradecanoyl, n-C14:0) [periplasm] | several | - | WP_003793077.1 | -
Phosphatidylglycerol transport via ABC system (n-C14:1, periplasm) | ATP [cytosol] + H2O [cytosol] + Phosphatidylglycerol (ditetradec-7-enoyl, n-C14:1) [cytosol] => ADP [cytosol] + H+ [cytosol] + Phosphate [cytosol] + Phosphatidylglycerol (ditetradec-7-enoyl, n-C14:1) [periplasm] | several | - | WP_003793077.1 | -
Phosphatidylglycerol transport via ABC system (n-C16:0, periplasm) | ATP [cytosol] + H2O [cytosol] + Phosphatidylglycerol (dihexadecanoyl, n-C16:0) [cytosol] => ADP [cytosol] + H+ [cytosol] + Phosphate [cytosol] + Phosphatidylglycerol (dihexadecanoyl, n-C16:0) [periplasm] | several | - | WP_003793077.1 | -
Phosphatidylglycerol transport via ABC system (n-C16:1, periplasm) | ATP [cytosol] + H2O [cytosol] + Phosphatidylglycerol (dihexadec-9-enoyl, n-C16:1) [cytosol] => ADP [cytosol] + H+ [cytosol] + Phosphate [cytosol] + Phosphatidylglycerol (dihexadec-9-enoyl, n-C16:1) [periplasm] | several | - | WP_003793077.1 | -
Phosphatidylglycerol transport via ABC system (n-C18:0, periplasm) | ATP [cytosol] + H2O [cytosol] + Phosphatidylglycerol (dioctadecanoyl, n-C18:0) [cytosol] => ADP [cytosol] + H+ [cytosol] + Phosphate [cytosol] + Phosphatidylglycerol (dioctadecanoyl, n-C18:0) [periplasm] | several | - | WP_003793077.1 | -
Phosphatidylglycerol transport via ABC system (n-C18:1, periplasm) | ATP [cytosol] + H2O [cytosol] + Phosphatidylglycerol (dioctadec-11-enoyl, n-C18:1) [cytosol] => ADP [cytosol] + H+ [cytosol] + Phosphate [cytosol] + Phosphatidylglycerol (dioctadec-11-enoyl, n-C18:1) [periplasm] | several | - | WP_003793077.1 | -
Phosphatidylglycerophosphate transport via ABC system (n-C16:0, periplasm) | ATP [cytosol] + H2O [cytosol] + Phosphatidylglycerophosphate (dihexadecanoyl, n-C16:0) [cytosol] => ADP [cytosol] + H+ [cytosol] + Phosphate [cytosol] + Phosphatidylglycerophosphate (dihexadecanoyl, n-C16:0) [periplasm] | several | - | WP_003793077.1 or WP_034512371.1 | -
Protoheme transport via ABC system (periplasm) | ATP [cytosol] + H2O [cytosol] + Protoheme [cytosol] => ADP [cytosol] + H+ [cytosol] + Phosphate [cytosol] + Protoheme [periplasm] | several | 3.6.3.41 | - | -
Na+/Propionate symporter (periplasm) | Sodium [periplasm] + Propionate (n-C3:0) [periplasm] => Sodium [cytosol] + Propionate (n-C3:0) [cytosol] | several | - | - | -
Putrescine transport via ABC system (periplasm) | ATP [cytosol] + H2O [cytosol] + Putrescine [periplasm] => ADP [cytosol] + H+ [cytosol] + Phosphate [cytosol] + Putrescine [cytosol] | several | 3.6.3.31 | WP_003793047.1 | -
D-ribose transport via ABC system (periplasm) | ATP [cytosol] + H2O [cytosol] + D-Ribose [periplasm] => ADP [cytosol] + H+ [cytosol] + Phosphate [cytosol] + D-Ribose [cytosol] | several | 3.6.3.17 | WP_003791301.1 | -
Uracil transport in via proton symport (periplasm) | H+ [periplasm] + Uracil [periplasm] => H+ [cytosol] + Uracil [cytosol] | several | - | WP_003791773.1 | -
D-xylose transport in via proton symport (periplasm) | H+ [periplasm] + D-Xylose [periplasm] => H+ [cytosol] + D-Xylose [cytosol] | several | - | WP_003792585.1 | -
4-aminobutyrate transport in via proton symport (periplasm) | 4-Aminobutanoate [periplasm] + H+ [periplasm] => 4-Aminobutanoate [cytosol] + H+ [cytosol] | several | - | WP_081445772.1 | -
4-aminobutyrate/glutamate antiport (periplasm) | 4-Aminobutanoate [cytosol] + L-Glutamate [periplasm] <=> L-Glutamate [cytosol] + 4-Aminobutanoate [periplasm] | several | - | - | -
D-arabinose transport via ABC system (periplasm) | ATP [cytosol] + H2O [cytosol] + D Arabinose [periplasm] => ADP [cytosol] + H+ [cytosol] + Phosphate [cytosol] + D Arabinose [cytosol] | several | - | - | -
D-arabinose transport via proton antiport (periplasm) | H+ [periplasm] + D Arabinose [cytosol] => H+ [cytosol] + D Arabinose [periplasm] | several | - | WP_003793621.1 | -
Glutathione export via ABC system (cytoplasm to periplasm) | ATP [cytosol] + Reduced glutathione [cytosol] + H2O [cytosol] => ADP [cytosol] + H+ [cytosol] + Phosphate [cytosol] + Reduced glutathione [periplasm] | several | - | - | -
Reduced glutathione via ABC system (periplasm) | ATP [cytosol] + H2O [cytosol] + Reduced glutathione [periplasm] => ADP [cytosol] + Reduced glutathione [cytosol] + H+ [cytosol] + Phosphate [cytosol] | several | - | (WP_003791753.1 and WP_003792980.1 and WP_003792982.1 and WP_003792983.1) or (WP_003791753.1 and WP_003792980.1 and WP_003792982.1 and WP_034512145.1) | -
Melibiose transport in via symport (periplasm) | H+ [periplasm] + Melibiose [periplasm] => H+ [cytosol] + Melibiose [cytosol] | several | - | WP_034512378.1 | -
Melibiose transport in via antiport (periplasm) | Melibiose [cytosol] + H+ [periplasm] => H+ [cytosol] + Melibiose [periplasm] | several | - | - | -
L-threonine efflux transport via proton antiport (periplasm) | L-Threonine [cytosol] + H+ [periplasm] => H+ [cytosol] + L-Threonine [periplasm] | several | - | WP_003790911.1 | -
L-threonine  via sodium symport (periplasm) | Sodium [periplasm] + L-Threonine [periplasm] => Sodium [cytosol] + L-Threonine [cytosol] | several | - | - | -

Genes: WP_003793366.1, WP_081445772.1, WP_003792596.1, WP_003792869.1, WP_003790540.1, WP_034511818.1, WP_050749176.1, WP_003790909.1, WP_003793422.1, WP_003790900.1, WP_003792465.1, WP_003791344.1, WP_003792872.1, WP_003793125.1, WP_003793621.1, WP_003793143.1, WP_003792387.1, WP_003793156.1, WP_003793568.1, WP_003792611.1, WP_003791753.1, WP_003792980.1, WP_003792982.1, WP_003792983.1, WP_034512145.1, WP_003789984.1, WP_034512378.1, WP_003791336.1, WP_003791338.1, WP_003793640.1, WP_003793077.1, WP_034512371.1, WP_003793047.1, WP_003791301.1, WP_003790911.1, WP_003791773.1, WP_003792585.1

Subsystem: Transport, Inner Membrane